One subsystem of model (cdalldorf/coralme), a genome-scale metabolic model of an organism or community that the file does not name: 10 reactions and 11 genes.
The model file names no subsystems; reactions are grouped by the subsystem or pathway that their identifiers have in BiGG, VMH, KEGG or MetaCyc, so a group may be only a fragment of its pathway.

reaction | equation | compartment | EC | gene rule | PMID
Glucose 6 phosphate isomerase | D-Glucose 6-phosphate ⇌ Beta D glucose 6 phosphate | cytosol | 5.1.3.15, 5.3.1.9 | G_PA14_62620 | -
Beta-D-Glucose-6-phosphate NADP+ 1-oxoreductase | Beta D glucose 6 phosphate + NADP+ → 6-phospho-D-glucono-1,5-lactone + H+ + NADPH | cytosol | 1.1.1.363, 1.1.1.49 | G_PA14_23070 or G_PA14_71800 | -
6-phosphogluconolactonase | 6-phospho-D-glucono-1,5-lactone + H2O → 6-Phospho-D-gluconate + H+ | cytosol | 3.1.1.31 | G_PA14_23080 | -
6-phosphogluconate dehydratase | 6-Phospho-D-gluconate → 2-Dehydro-3-deoxy-D-gluconate 6-phosphate + H2O | cytosol | 4.2.1.12 | G_PA14_22910 | -
2-dehydro-3-deoxy-phosphogluconate aldolase | 2-Dehydro-3-deoxy-D-gluconate 6-phosphate → Glyceraldehyde 3-phosphate + Pyruvate | cytosol | 4.1.2.14, 4.1.2.55, 4.1.3.42 | G_PA14_23090 or G_PA14_23620 | -
Transaldolase | Glyceraldehyde 3-phosphate + Sedoheptulose 7-phosphate ⇌ D-Erythrose 4-phosphate + D-Fructose 6-phosphate | cytosol | 2.2.1.2 | G_PA14_27960 | -
Transketolase | D-Erythrose 4-phosphate + D-Xylulose 5-phosphate ⇌ D-Fructose 6-phosphate + Glyceraldehyde 3-phosphate | cytosol | 2.2.1.1 | G_PA14_07130 | -
Transketolase | Alpha-D-Ribose 5-phosphate + D-Xylulose 5-phosphate ⇌ Glyceraldehyde 3-phosphate + Sedoheptulose 7-phosphate | cytosol | 2.2.1.1 | G_PA14_07130 | -
Ribose-5-phosphate isomerase | Alpha-D-Ribose 5-phosphate ⇌ D-Ribulose 5-phosphate | cytosol | 5.3.1.6 | G_PA14_04310 | -
Ribulose 5-phosphate 3-epimerase | D-Ribulose 5-phosphate ⇌ D-Xylulose 5-phosphate | cytosol | 5.1.3.1 | G_PA14_07910 | -

Genes: G_PA14_23090, G_PA14_23620, G_PA14_22910, G_PA14_23070, G_PA14_71800, G_PA14_62620, G_PA14_23080, G_PA14_07910, G_PA14_04310, G_PA14_27960, G_PA14_07130

Subsystem: Pentose phosphate pathway